One subsystem of gapfilled_cpd00008_c0 (C-CoMP-STC/GEM-mit1002), a genome-scale metabolic model of an organism or community that the file does not name: 14 reactions and 15 genes.
The model file names no subsystems; reactions are grouped by the subsystem or pathway that their identifiers have in BiGG, VMH, KEGG or MetaCyc, so a group may be only a fragment of its pathway.

1. (R)-Glycerate:NAD+ oxidoreductase, EC 1.1.1.60
   NAD + Glycerate <-> NADH + H+ + Tartronate semialdehyde  (cytosol)
   Genes: 1897

2. hydroxypyruvate aldose-ketose-isomerase, EC 5.3.1.22
   Hydroxypyruvate <-> Tartronate semialdehyde  (cytosol)
   Genes: 354

3. (R)-Glycerate:NADP+ oxidoreductase, EC 1.1.1.60
   NADP + Glycerate <-> NADPH + H+ + Tartronate semialdehyde  (cytosol)
   Genes: 1897

4. isocitrate glyoxylate-lyase (succinate-forming), EC 4.1.3.1
   Isocitrate <-> Succinate + Glyoxalate  (cytosol)
   Genes: 2733

5. 4-hydroxy-2-oxoglutarate glyoxylate-lyase (pyruvate-forming), EC 4.1.3.16, 4.1.3.42
   4-Hydroxy-2-oxoglutarate <-> Pyruvate + Glyoxalate  (cytosol)
   Genes: (2320 or 2349) and (2320 or 2349)

6. Glycolate:NAD+ oxidoreductase, EC 1.1.1.26, 1.1.1.29, 1.1.99.14
   NAD + Glycolate <-> NADH + Glyoxalate + H+  (cytosol)

7. Glycolate:NADP+ oxidoreductase, EC 1.1.1.26, 1.1.1.79
   NADP + Glycolate <-> NADPH + Glyoxalate + H+  (cytosol)

8. hydrogen-peroxide:hydrogen-peroxide oxidoreductase, EC 1.11.1.21, 1.11.1.6
   2 H2O + O2 -> 2 H2O2  (cytosol)
   Genes: 3418 or 447 or 2381 or 3236 or 2428

9. 10-Formyltetrahydrofolate amidohydrolase, EC 3.5.1.10
   H2O + 10-Formyltetrahydrofolate -> Formate + H+ + Tetrahydrofolate  (cytosol)
   Genes: 387

10. Formate:NAD+ oxidoreductase, EC 1.17.1.9, 1.2.1.2
   NAD + Formate -> NADH + CO2  (cytosol)
   Genes: 1644

11. glycine synthase, EC 1.4.4.2, 1.8.1.4, 2.1.2.10
   NAD + Glycine + Tetrahydrofolate <-> NADH + CO2 + NH3 + 5-10-Methylenetetrahydrofolate  (cytosol)

12. L-Glutamate:ferredoxin oxidoreductase (transaminating), EC 1.4.7.1
   2 L-Glutamate + 2 Oxidizedferredoxin <-> 2-Oxoglutarate + L-Glutamine + 2 H+ + 2 Reducedferredoxin  (cytosol)
   Genes: 2045

13. 2-Phosphoglycolate phosphohydrolase, EC 3.1.3.18
   H2O + 2-Phosphoglycolate -> Phosphate + Glycolate  (cytosol)
   Genes: 2146 or 1657

14. glycolaldehyde:NAD+ oxidoreductase, EC 1.2.1.21
   H2O + NAD + Glycolaldehyde -> NADH + 2 H+ + Glycolate  (cytosol)

Genes: 1897, 2733, 354, 3418, 447, 2381, 3236, 2428, 2320, 2349, 387, 2045, 1644, 2146, 1657

Subsystem: Glyoxylate and dicarboxylate metabolism